Propanoate metabolism in an organism or community that the file does not name
Subsystem of bin_41 (msysbio/microbetag), a genome-scale metabolic model of an organism or community that the file does not name. It holds 3 reactions and 9 genes.
The model file names no subsystems; reactions are grouped by the subsystem or pathway that their identifiers have in BiGG, VMH, KEGG or MetaCyc, so a group may be only a fragment of its pathway.

reaction | equation | compartment | EC | gene rule | PMID
rxn00748_c0: glycerone-phosphate phosphate-lyase (methylglyoxal-forming) | Glycerone-phosphate => Phosphate + 2-Oxopropanal | cytosol | 4.2.3.3 | bin_41.peg.111 | -
rxn00675_c0: Propionyladenylate:CoA propionyltransferase | Propionyladenylate + CoA => AMP + H+ + Propionyl-CoA | cytosol | 6.2.1.1, 6.2.1.17 | bin_41.peg.2092 or bin_41.peg.2238 | -
rxn01710_c0: Propane-1,3-diol:NAD+ 1-oxidoreductase | Propanal + NADH + H+ <=> Optal + NAD | cytosol | 1.1.1.1, 1.1.1.202 | bin_41.peg.1398 or bin_41.peg.1693 or bin_41.peg.7986 or bin_41.peg.6471 or bin_41.peg.3886 or bin_41.peg.7068 | -

Genes: bin_41.peg.111, bin_41.peg.2092, bin_41.peg.2238, bin_41.peg.1398, bin_41.peg.1693, bin_41.peg.7986, bin_41.peg.6471, bin_41.peg.3886, bin_41.peg.7068